Transport, periplasmatic in Haemophilus influenzae R2866 (part 2 of 2)
Subsystem of AGORA2 Haemophilus influenzae R2866, a genome-scale metabolic model of Haemophilus influenzae R2866, version 2.01. It holds 284 reactions.
Reactions are grouped by the subsystem they have in other AGORA2 strains.

- Glycylphenylalanine [extracellular] ⇌ Glycylphenylalanine [periplasm]. Glycylphenylalanine diffusion extracellular to periplasm, no gene assigned.
- ATP [cytoplasm] + Glycylphenylalanine [periplasm] + H2O [cytoplasm] → ADP [cytoplasm] + Glycylphenylalanine [cytoplasm] + H+ [cytoplasm] + phosphate [cytoplasm]. Glycyl-L-phenylalanine transport via ABC system, periplasmatic, no gene assigned.
- Glycylproline [extracellular] ⇌ Glycylproline [periplasm]. Glycylproline diffusion extracellular to periplasm, no gene assigned.
- ATP [cytoplasm] + Glycylproline [periplasm] + H2O [cytoplasm] → ADP [cytoplasm] + Glycylproline [cytoplasm] + H+ [cytoplasm] + phosphate [cytoplasm]. Glycyl-L-proline transport via ABC system, periplasmatic, no gene assigned.
- Glycyl-L-tyrosine [extracellular] ⇌ Glycyl-L-tyrosine [periplasm]. Glycyl-L-tyrosine diffusion extracellular to periplasm, no gene assigned.
- ATP [cytoplasm] + Glycyl-L-tyrosine [periplasm] + H2O [cytoplasm] → ADP [cytoplasm] + Glycyl-L-tyrosine [cytoplasm] + H+ [cytoplasm] + phosphate [cytoplasm]. Glycyl-L-tyrosine transport via ABC system, periplasmatic, no gene assigned.
- Glycine [extracellular] ⇌ Glycine [periplasm]. Glycine diffusion extracellular to periplasm, no gene assigned.
- H2O [extracellular] ⇌ H2O [periplasm]. Water diffusion extracellular to periplasm, no gene assigned.
- H2O [periplasm] ⇌ H2O [cytoplasm]. H2O Transport via Diffusion, periplasmatic, no gene assigned.
- Hydrogen sulfide [extracellular] ⇌ Hydrogen sulfide [periplasm]. Hydrogen sulfide diffusion extracellular to periplasm, no gene assigned.
- Hexadecanoate (n-C16:0) [extracellular] ⇌ Hexadecanoate (n-C16:0) [periplasm]. Hexadecanoate (n-C16:0) diffusion extracellular to periplasm, no gene assigned.
- H+ [periplasm] + Hexadecanoate (n-C16:0) [periplasm] → H+ [cytoplasm] + Hexadecanoate (n-C16:0) [cytoplasm]. Hexadecanoate transport via proton symport, periplasmatic, no gene assigned.
- L-histidine [extracellular] ⇌ L-histidine [periplasm]. L-histidine diffusion extracellular to periplasm, no gene assigned.
- H+ [periplasm] + L-histidine [periplasm] ⇌ H+ [cytoplasm] + L-histidine [cytoplasm]. L-histidine reversible transport via proton symport, periplasmatic, no gene assigned.
- H+ [extracellular] ⇌ H+ [periplasm]. proton diffusion extracellular to periplasm, no gene assigned.
- L-isoleucine [extracellular] ⇌ L-isoleucine [periplasm]. L-isoleucine diffusion extracellular to periplasm, no gene assigned.
- H+ [periplasm] + L-isoleucine [periplasm] ⇌ H+ [cytoplasm] + L-isoleucine [cytoplasm]. L-isoleucine reversible transport via proton symport, periplasmatic, no gene assigned.
- L-isoleucine [periplasm] + Sodium [periplasm] → L-isoleucine [cytoplasm] + Sodium [cytoplasm]. Transport of L-Isoleucine  via Sodium Symport, periplasmatic, no gene assigned.
- Indole [extracellular] ⇌ Indole [periplasm]. Indole diffusion extracellular to periplasm, no gene assigned.
- H+ [periplasm] + Indole [periplasm] ⇌ H+ [cytoplasm] + Indole [cytoplasm]. Indole transport via proton symport, reversible, periplasmatic, no gene assigned.
- Inosine [extracellular] ⇌ Inosine [periplasm]. Inosine diffusion extracellular to periplasm, no gene assigned.
- H+ [periplasm] + Inosine [periplasm] → H+ [cytoplasm] + Inosine [cytoplasm]. inosine transport in via proton symport, irreversible, periplasmatic, no gene assigned.
- D-lactate [extracellular] ⇌ D-lactate [periplasm]. D-lactate diffusion extracellular to periplasm, no gene assigned.
- H+ [periplasm] + D-lactate [periplasm] ⇌ H+ [cytoplasm] + D-lactate [cytoplasm]. D-Lactate Transport via Proton Symport, periplasmatic, no gene assigned.
- L-lactate [extracellular] ⇌ L-lactate [periplasm]. L-lactate diffusion extracellular to periplasm, no gene assigned.
- H+ [periplasm] + L-lactate [periplasm] ⇌ H+ [cytoplasm] + L-lactate [cytoplasm]. L-Lactate Reversible Transport via Proton Symport, periplasmatic, no gene assigned.
- L-leucine [extracellular] ⇌ L-leucine [periplasm]. L-leucine diffusion extracellular to periplasm, no gene assigned.
- H+ [periplasm] + L-leucine [periplasm] ⇌ H+ [cytoplasm] + L-leucine [cytoplasm]. L-leucine reversible transport via proton symport, periplasmatic, no gene assigned.
- L-leucine [periplasm] + Sodium [periplasm] → L-leucine [cytoplasm] + Sodium [cytoplasm]. Transport of L-Leucine via Sodium Symport, periplasmatic, no gene assigned.
- Maltose [extracellular] ⇌ Maltose [periplasm]. Maltose diffusion extracellular to periplasm, no gene assigned.
- Maltose [periplasm] + Phosphoenolpyruvate [cytoplasm] → Maltose 6-phosphate [cytoplasm] + Pyruvate [cytoplasm]. maltose transport via PEP:Pyr PTS, periplasmatic, no gene assigned.
- L-malate [extracellular] ⇌ L-malate [periplasm]. (S)-malate(2-) diffusion extracellular to periplasm, no gene assigned.
- H+ [periplasm] + L-malate [periplasm] ⇌ H+ [cytoplasm] + L-malate [cytoplasm]. L-malate reversible transport via proton symport, periplasmatic, no gene assigned.
- D-Mannose [extracellular] ⇌ D-Mannose [periplasm]. D-Mannose diffusion extracellular to periplasm, no gene assigned.
- ATP [cytoplasm] + H2O [cytoplasm] + D-Mannose [periplasm] → ADP [cytoplasm] + H+ [cytoplasm] + D-Mannose [cytoplasm] + phosphate [cytoplasm]. mannose transport via ABC transporter, periplasmatic, no gene assigned.
- D-Mannose [periplasm] + Phosphoenolpyruvate [cytoplasm] → D-Mannose 6-phosphate [cytoplasm] + Pyruvate [cytoplasm]. D-mannose transport via PEP:Pyr PTS, periplasmatic, no gene assigned.
- methanol [extracellular] ⇌ methanol [periplasm]. methanol diffusion extracellular to periplasm, no gene assigned.
- methanol [periplasm] ⇌ methanol [cytoplasm]. Methanol Diffusion, periplasmatic, no gene assigned.
- L-methionyl-L-alanine [extracellular] ⇌ L-methionyl-L-alanine [periplasm]. L-methionyl-L-alanine diffusion extracellular to periplasm, no gene assigned.
- ATP [cytoplasm] + H2O [cytoplasm] + L-methionyl-L-alanine [periplasm] → ADP [cytoplasm] + H+ [cytoplasm] + L-methionyl-L-alanine [cytoplasm] + phosphate [cytoplasm]. L-methionyl-L-alanine transport via ABC system, periplasmatic, no gene assigned.
- L-methionine-R-sulfoxide [extracellular] ⇌ L-methionine-R-sulfoxide [periplasm]. L-methionine-R-sulfoxide diffusion extracellular to periplasm, no gene assigned.
- ATP [cytoplasm] + H2O [cytoplasm] + L-methionine-R-sulfoxide [periplasm] → ADP [cytoplasm] + H+ [cytoplasm] + L-methionine-R-sulfoxide [cytoplasm] + phosphate [cytoplasm]. L-methionine R-oxide transport via ABC system, periplasmatic, no gene assigned.
- L-Methionine Sulfoxide [extracellular] ⇌ L-Methionine Sulfoxide [periplasm]. L-Methionine Sulfoxide diffusion extracellular to periplasm, no gene assigned.
- ATP [cytoplasm] + H2O [cytoplasm] + L-Methionine Sulfoxide [periplasm] → ADP [cytoplasm] + H+ [cytoplasm] + L-Methionine Sulfoxide [cytoplasm] + phosphate [cytoplasm]. L-methionine S-oxide transport via ABC system, periplasmatic, no gene assigned.
- D-Methionine [extracellular] ⇌ D-Methionine [periplasm]. D-Methionine diffusion extracellular to periplasm, no gene assigned.
- ATP [cytoplasm] + H2O [cytoplasm] + D-Methionine [periplasm] → ADP [cytoplasm] + H+ [cytoplasm] + D-Methionine [cytoplasm] + phosphate [cytoplasm]. D-methionine transport via ABC system, periplasmatic, no gene assigned.
- L-methionine [extracellular] ⇌ L-methionine [periplasm]. L-methionine diffusion extracellular to periplasm, no gene assigned.
- ATP [cytoplasm] + H2O [cytoplasm] + L-methionine [periplasm] → ADP [cytoplasm] + H+ [cytoplasm] + L-methionine [cytoplasm] + phosphate [cytoplasm]. L-methionine transport via ABC system, periplasmatic, no gene assigned.
- magnesium [extracellular] ⇌ magnesium [periplasm]. magnesium diffusion extracellular to periplasm, no gene assigned.
- ATP [cytoplasm] + H2O [cytoplasm] + magnesium [periplasm] → ADP [cytoplasm] + H+ [cytoplasm] + magnesium [cytoplasm] + phosphate [cytoplasm]. magnesium transport via ABC system, periplasmatic, no gene assigned.
- magnesium [cytoplasm] ⇌ magnesium [periplasm]. magnesium transport in/out via permease (no H+), periplasmatic, no gene assigned.
- Menaquinone 8 [cytoplasm] ⇌ Menaquinone 8 [periplasm]. Menaquinone Secretion/ Uptake (Menaquinone 8), periplasmatic, no gene assigned.
- Menaquinone 8 [extracellular] ⇌ Menaquinone 8 [periplasm]. Menaquinone 8 diffusion extracellular to periplasm, no gene assigned.
- Mn2+ [extracellular] ⇌ Mn2+ [periplasm]. Mn2+ diffusion extracellular to periplasm, no gene assigned.
- ATP [cytoplasm] + H2O [cytoplasm] + Mn2+ [periplasm] → ADP [cytoplasm] + H+ [cytoplasm] + Mn2+ [cytoplasm] + phosphate [cytoplasm]. manganese transport via ABC system, periplasmatic, no gene assigned.
- D-Mannitol [extracellular] ⇌ D-Mannitol [periplasm]. D-Mannitol diffusion extracellular to periplasm, no gene assigned.
- D-Mannitol [periplasm] + Phosphoenolpyruvate [cytoplasm] → D-Mannitol 1-phosphate [cytoplasm] + Pyruvate [cytoplasm]. mannitol transport via PEP:Pyr PTS, periplasmatic, no gene assigned.
- Sodium [extracellular] ⇌ Sodium [periplasm]. Sodium diffusion extracellular to periplasm, no gene assigned.
- H+ [cytoplasm] + Nicotinate [cytoplasm] ⇌ H+ [periplasm] + Nicotinate [periplasm]. Nicotinic acid transport by proton symport reversible, periplasmatic, no gene assigned.
- Nicotinate [extracellular] ⇌ Nicotinate [periplasm]. Nicotinate diffusion extracellular to periplasm, no gene assigned.
- H+ [periplasm] + Sodium [cytoplasm] ⇌ H+ [cytoplasm] + Sodium [periplasm]. Sodium Proton Antiporter (H:Na Is 1:1), periplasmatic, no gene assigned.
- H+ [cytoplasm] + Nicotinamide [cytoplasm] ⇌ H+ [periplasm] + Nicotinamide [periplasm]. Nicotinamide transport by proton symport reversible, periplasmatic, no gene assigned.
- Nicotinamide [extracellular] ⇌ Nicotinamide [periplasm]. Nicotinamide diffusion extracellular to periplasm, no gene assigned.
- Nitrosochloramphenicol [extracellular] ⇌ Nitrosochloramphenicol [periplasm]. Nitrosochloramphenicol diffusion extracellular to periplasm, no gene assigned.
- Nitrosochloramphenicol [periplasm] ⇌ Nitrosochloramphenicol [cytoplasm]. Nitrosochloramphenicol transport, reversible, hypothetical reaction, periplasmatic, no gene assigned.
- Ammonium [periplasm] ⇌ Ammonium [cytoplasm]. Transport of Ammonium ion, periplasmatic, no gene assigned.
- Ammonium [extracellular] ⇌ Ammonium [periplasm]. Ammonium diffusion extracellular to periplasm, no gene assigned.
- NMN [extracellular] ⇌ NMN [periplasm]. NMN diffusion extracellular to periplasm, no gene assigned.
- NMN [periplasm] → NMN [cytoplasm]. NMN permease, periplasmatic, no gene assigned.
- Nitrite [extracellular] ⇌ Nitrite [periplasm]. Nitrite diffusion extracellular to periplasm, no gene assigned.
- Nitrate [extracellular] ⇌ Nitrate [periplasm]. Nitrate diffusion extracellular to periplasm, no gene assigned.
- Nitrazepam, Benzalin, Neozepam [extracellular] ⇌ Nitrazepam, Benzalin, Neozepam [periplasm]. Nitrazepam, Benzalin, Neozepam diffusion extracellular to periplasm, no gene assigned.
- Nitrazepam, Benzalin, Neozepam [periplasm] ⇌ Nitrazepam, Benzalin, Neozepam [cytoplasm]. Nitrazepam transport, reversible, hypothetical reaction, periplasmatic, no gene assigned.
- O2 [periplasm] → O2 [cytoplasm]. O2 transport in via diffusion, periplasmatic, no gene assigned.
- O2 [extracellular] ⇌ O2 [periplasm]. O2 diffusion extracellular to periplasm, no gene assigned.
- octadecanoate (n-C18:0) [extracellular] ⇌ octadecanoate (n-C18:0) [periplasm]. octadecanoate (n-C18:0) diffusion extracellular to periplasm, no gene assigned.
- H+ [periplasm] + octadecanoate (n-C18:0) [periplasm] → H+ [cytoplasm] + octadecanoate (n-C18:0) [cytoplasm]. Octadecanoate transport via proton symport, periplasmatic, no gene assigned.
- Protoheme [extracellular] ⇌ Protoheme [periplasm]. Protoheme diffusion extracellular to periplasm, no gene assigned.
- ATP [cytoplasm] + H2O [cytoplasm] + Protoheme [periplasm] → ADP [cytoplasm] + H+ [cytoplasm] + Protoheme [cytoplasm] + phosphate [cytoplasm]. Heme transport via ABC system, periplasmatic, no gene assigned.
- L-phenylalanine [extracellular] ⇌ L-phenylalanine [periplasm]. L-phenylalanine diffusion extracellular to periplasm, no gene assigned.
- H+ [periplasm] + L-phenylalanine [periplasm] ⇌ H+ [cytoplasm] + L-phenylalanine [cytoplasm]. L-phenylalanine reversible transport via proton symport, periplasmatic, no gene assigned.
- Pimelate [extracellular] ⇌ Pimelate [periplasm]. Pimelate diffusion extracellular to periplasm, no gene assigned.
- Pimelate [periplasm] ⇌ Pimelate [cytoplasm]. pimelate transport via diffusion, reversible, periplasmatic, no gene assigned.
- ATP [cytoplasm] + H2O [cytoplasm] + phosphate [periplasm] → ADP [cytoplasm] + H+ [cytoplasm] + 2 phosphate [cytoplasm]. phosphate transport via ABC system, periplasmatic, no gene assigned.
- H+ [periplasm] + phosphate [periplasm] ⇌ H+ [cytoplasm] + phosphate [cytoplasm]. Transport of Orthophosphate, periplasmatic, no gene assigned.
- phosphate [extracellular] ⇌ phosphate [periplasm]. hydrogenphosphate diffusion extracellular to periplasm, no gene assigned.
- (R)-Pantothenate [extracellular] ⇌ (R)-Pantothenate [periplasm]. (R)-Pantothenate diffusion extracellular to periplasm, no gene assigned.
- Sodium [periplasm] + (R)-Pantothenate [periplasm] → Sodium [cytoplasm] + (R)-Pantothenate [cytoplasm]. Pantothenate sodium symporter, periplasmatic, no gene assigned.
- H+ [cytoplasm] + Diphosphate [cytoplasm] → H+ [periplasm] + Diphosphate [periplasm]. Diphosphate export via proton symport, periplasmatic, no gene assigned.
- Diphosphate [extracellular] ⇌ Diphosphate [periplasm]. Diphosphate diffusion extracellular to periplasm, no gene assigned.
- Phenylpropanoate [extracellular] ⇌ Phenylpropanoate [periplasm]. Phenylpropanoate diffusion extracellular to periplasm, no gene assigned.
- H+ [periplasm] + Phenylpropanoate [periplasm] ⇌ H+ [cytoplasm] + Phenylpropanoate [cytoplasm]. 3-phenylpropionate transport via proton symport, reversible, periplasmatic, no gene assigned.
- L-proline [extracellular] ⇌ L-proline [periplasm]. L-proline diffusion extracellular to periplasm, no gene assigned.
- Sodium [periplasm] + L-proline [periplasm] ⇌ Sodium [cytoplasm] + L-proline [cytoplasm]. proline transporter, periplasmatic, no gene assigned.
- Putrescine [extracellular] ⇌ Putrescine [periplasm]. Putrescine diffusion extracellular to periplasm, no gene assigned.
- ATP [cytoplasm] + H2O [cytoplasm] + Putrescine [periplasm] → ADP [cytoplasm] + H+ [cytoplasm] + phosphate [cytoplasm] + Putrescine [cytoplasm]. Putrescine-ABC transport, periplasmatic (EC 3.6.3.31), no gene assigned.
- H+ [periplasm] + Putrescine [periplasm] → H+ [cytoplasm] + Putrescine [cytoplasm]. putrescine transport in via proton symport, periplasmatic, no gene assigned.
- Pyruvate [extracellular] ⇌ Pyruvate [periplasm]. pyruvate diffusion extracellular to periplasm, no gene assigned.
- ATP [cytoplasm] + H2O [cytoplasm] + Ubiquinone-8 [periplasm] → ADP [cytoplasm] + H+ [cytoplasm] + phosphate [cytoplasm] + Ubiquinone-8 [cytoplasm]. Ubiquinone-8 uptake via ABC transporter, periplasmatic, no gene assigned.
- Ubiquinone-8 [extracellular] ⇌ Ubiquinone-8 [periplasm]. Ubiquinone-8 diffusion extracellular to periplasm, no gene assigned.
- Riboflavin [extracellular] ⇌ Riboflavin [periplasm]. Riboflavin diffusion extracellular to periplasm, no gene assigned.
- H+ [periplasm] + Riboflavin [periplasm] ⇌ H+ [cytoplasm] + Riboflavin [cytoplasm]. riboflavin transport in via proton symport reversible, periplasmatic, no gene assigned.
- D-ribose [extracellular] ⇌ D-ribose [periplasm]. D-ribose diffusion extracellular to periplasm, no gene assigned.
- ATP [cytoplasm] + H2O [cytoplasm] + D-ribose [periplasm] → ADP [cytoplasm] + H+ [cytoplasm] + phosphate [cytoplasm] + D-ribose [cytoplasm]. D-ribose transport via ABC system, periplasmatic (EC 3.6.3.17), no gene assigned.
- ATP [cytoplasm] + H2O [cytoplasm] + D-ribose [cytoplasm] → ADP [cytoplasm] + H+ [cytoplasm] + phosphate [cytoplasm] + D-ribose [periplasm]. D-ribose transport out via ABC system, periplasmatic, no gene assigned.
- Salicin [extracellular] ⇌ Salicin [periplasm]. Salicin diffusion extracellular to periplasm, no gene assigned.
- Phosphoenolpyruvate [cytoplasm] + Salicin [periplasm] → Pyruvate [cytoplasm] + Salicin 6-phosphate [cytoplasm]. salicin transport via PEP:Pyr PTS, periplasmatic, no gene assigned.
- D-glucitol [extracellular] ⇌ D-glucitol [periplasm]. D-glucitol diffusion extracellular to periplasm, no gene assigned.
- Phosphoenolpyruvate [cytoplasm] + D-glucitol [periplasm] → Pyruvate [cytoplasm] + D-Sorbitol 6-phosphate [cytoplasm]. D sorbitol transport via PEPPyr PTS, periplasmatic, no gene assigned.
- L-serine [extracellular] ⇌ L-serine [periplasm]. L-serine diffusion extracellular to periplasm, no gene assigned.
- H+ [periplasm] + L-serine [periplasm] → H+ [cytoplasm] + L-serine [cytoplasm]. Major Facilitator (Mfs) Tcdb:2.A.18.8.1, periplasmatic, no gene assigned.
- L-serine [periplasm] ⇌ L-serine [cytoplasm]. Major Facilitator (Mfs) Tcdb:2.A.1.44.1, periplasmatic, no gene assigned.
- Siroheme [extracellular] ⇌ Siroheme [periplasm]. Siroheme diffusion extracellular to periplasm, no gene assigned.
- ATP [cytoplasm] + H2O [cytoplasm] + Siroheme [periplasm] → ADP [cytoplasm] + H+ [cytoplasm] + phosphate [cytoplasm] + Siroheme [cytoplasm]. Siroheme transport via ABC system, periplasmatic, no gene assigned.
- sulfate [extracellular] ⇌ sulfate [periplasm]. sulfate diffusion extracellular to periplasm, no gene assigned.
- H+ [periplasm] + sulfate [periplasm] ⇌ H+ [cytoplasm] + sulfate [cytoplasm]. sulfate transport in via proton symport, periplasmatic, no gene assigned.
- ATP [cytoplasm] + H2O [cytoplasm] + sulfate [periplasm] → ADP [cytoplasm] + H+ [cytoplasm] + phosphate [cytoplasm] + sulfate [cytoplasm]. sulfate transport via ABC system, periplasmatic (EC 3.6.3.25), no gene assigned.
- Spermidine [extracellular] ⇌ Spermidine [periplasm]. Spermidine diffusion extracellular to periplasm, no gene assigned.
- ATP [cytoplasm] + H2O [cytoplasm] + Spermidine [periplasm] → ADP [cytoplasm] + H+ [cytoplasm] + phosphate [cytoplasm] + Spermidine [cytoplasm]. spermidine transport via ABC system, periplasmatic (EC 3.6.3.31), no gene assigned.
- Succinate [extracellular] ⇌ Succinate [periplasm]. Succinate diffusion extracellular to periplasm, no gene assigned.
- H+ [periplasm] + Succinate [periplasm] ⇌ H+ [cytoplasm] + Succinate [cytoplasm]. succinate transport via proton symport, periplasmatic, no gene assigned.
- Sucrose [extracellular] ⇌ Sucrose [periplasm]. Sucrose diffusion extracellular to periplasm, no gene assigned.
- Phosphoenolpyruvate [cytoplasm] + Sucrose [periplasm] → Pyruvate [cytoplasm] + Sucrose 6-phosphate [cytoplasm]. sucrose transport via PEP:Pyr PTS, periplasmatic, no gene assigned.
- Thiamin [extracellular] ⇌ Thiamin [periplasm]. Thiamin diffusion extracellular to periplasm, no gene assigned.
- ATP [cytoplasm] + H2O [cytoplasm] + Thiamin [periplasm] → ADP [cytoplasm] + H+ [cytoplasm] + phosphate [cytoplasm] + Thiamin [cytoplasm]. thiamine transport via ABC system, periplasmatic, no gene assigned.
- Trimethylamine N-oxide [extracellular] ⇌ Trimethylamine N-oxide [periplasm]. Trimethylamine N-oxide diffusion extracellular to periplasm, no gene assigned.
- trimethylamine [extracellular] ⇌ trimethylamine [periplasm]. trimethylamine diffusion extracellular to periplasm, no gene assigned.
- Trehalose [extracellular] ⇌ Trehalose [periplasm]. Trehalose diffusion extracellular to periplasm, no gene assigned.
- Phosphoenolpyruvate [cytoplasm] + Trehalose [periplasm] → Pyruvate [cytoplasm] + alpha,alpha-Trehalose 6-phosphate [cytoplasm]. trehalose transport via PEP:Pyr PTS, periplasmatic (EC 2.7.1.69), no gene assigned.
- L-tryptophan [extracellular] ⇌ L-tryptophan [periplasm]. L-tryptophan diffusion extracellular to periplasm, no gene assigned.
- H+ [periplasm] + L-tryptophan [periplasm] ⇌ H+ [cytoplasm] + L-tryptophan [cytoplasm]. L-tryptophan reversible transport via proton symport, periplasmatic, no gene assigned.
- tetradecanoate (n-C14:0) [extracellular] ⇌ tetradecanoate (n-C14:0) [periplasm]. tetradecanoate (n-C14:0) diffusion extracellular to periplasm, no gene assigned.
- H+ [periplasm] + tetradecanoate (n-C14:0) [periplasm] → H+ [cytoplasm] + tetradecanoate (n-C14:0) [cytoplasm]. Tetradecanoate transport via proton symport, periplasmatic, no gene assigned.
- L-tyrosine [extracellular] ⇌ L-tyrosine [periplasm]. L-tyrosine diffusion extracellular to periplasm, no gene assigned.
- H+ [periplasm] + L-tyrosine [periplasm] ⇌ H+ [cytoplasm] + L-tyrosine [cytoplasm]. L-tyrosine reversible transport via proton symport, periplasmatic, no gene assigned.
- uracil [extracellular] ⇌ uracil [periplasm]. uracil diffusion extracellular to periplasm, no gene assigned.
- H+ [periplasm] + uracil [periplasm] ⇌ H+ [cytoplasm] + uracil [cytoplasm]. uracil transport in via proton symport reversible, periplasmatic, no gene assigned.
- Urea [extracellular] ⇌ Urea [periplasm]. Urea diffusion extracellular to periplasm, no gene assigned.
- Urea [periplasm] ⇌ Urea [cytoplasm]. Urea Transport via Facilitate Diffusion, periplasmatic, no gene assigned.
- L-valine [extracellular] ⇌ L-valine [periplasm]. L-valine diffusion extracellular to periplasm, no gene assigned.
- H+ [periplasm] + L-valine [periplasm] ⇌ H+ [cytoplasm] + L-valine [cytoplasm]. L-valine reversible transport via proton symport, periplasmatic, no gene assigned.
- Sodium [periplasm] + L-valine [periplasm] → Sodium [cytoplasm] + L-valine [cytoplasm]. L-Valine Transport in via Sodium Symport, periplasmatic, no gene assigned.
- aldehydo-D-xylose [extracellular] ⇌ aldehydo-D-xylose [periplasm]. aldehydo-D-xylose diffusion extracellular to periplasm, no gene assigned.
- ATP [cytoplasm] + H2O [cytoplasm] + aldehydo-D-xylose [periplasm] → ADP [cytoplasm] + H+ [cytoplasm] + phosphate [cytoplasm] + aldehydo-D-xylose [cytoplasm]. D-xylose transport via ABC system, periplasmatic, no gene assigned.